Reactions with no subsystem in Leishmania major strain Friedlin
Subsystem of iAC560modified (desmondlun/MOST), a genome-scale metabolic model of Leishmania major strain Friedlin. It holds 1 reaction.

- 0.0013 1 2 Diacylglycerol L major + 0.4281 L Alanine + 0.0628 AMP + 0.2557 L Arginine + 0.0932 L Asparagine + 0.1728 L Aspartate + 32.26 ATP + 0.0021 Cardiolipin L major + 0.1006 CMP + 0.0672 L Cysteine + 0.0099 dAMP + 0.0147 dCMP + 0.0147 dGMP + 0.0099 dTMP + 0.0565 Ergosterol + 0.1458 L Glutamine + 0.2134 L Glutamate + 0.2297 Glycine + 0.1023 GMP + 32.26 H2O + 0.096 L Histidine + 0.106 L Isoleucine + 0.3271 L Leucine + 0.1184 L Lysine + 0.0015 monoacylglycerol L major + 0.0034 Mannan + 0.0804 L Methionine + 0.062 Phosphatidylcholine L major + 0.0268 phosphatidylethanolamine + 0.1049 L Phenylalanine + 0.2059 L Proline + 0.0092 phosphatidyl 1D myo inositol L major + 0.0333 Putrescine + 0.3193 L Serine + 0.0067 Spermidine + 0.2134 L Threonine + 0.0256 Triglyceride L major + 0.0384 L Tryptophan + 0.0853 L Tyrosine + 0.0593 UMP + 0.255 L Valine + 0.0123 Zymosterol → 32.26 ADP + 32.26 H + 32.26 Phosphate in the cytosol. L.major Biomass Final, no gene assigned.